# Nucleotide excision repair - Chitinophaga sp. XS-30
KEGG pathway chit03420
Organism: Chitinophaga sp. XS-30 (Prokaryotes > Bacteria > Bacteroidota > Chitinophaga)
Projected from a reference pathway through KEGG orthologs, so not all of it need apply to this organism.
Class: Genetic Information Processing > Replication and repair

Nucleotide excision repair (NER) is a mechanism to recognize and repair bulky DNA damage caused by compounds, environmental carcinogens, and exposure to UV-light. In humans hereditary defects in the NER pathway are linked to at least three diseases: xeroderma pigmentosum (XP), Cockayne syndrome (CS), and trichothiodystrophy (TTD). The repair of damaged DNA involves at least 30 polypeptides within two different sub-pathways of NER known as transcription-coupled repair (TCR-NER) and global genome repair (GGR-NER). TCR refers to the expedited repair of lesions located in the actively transcribed strand of genes by RNA polymerase II (RNAP II). In GGR-NER the first step of damage recognition involves XPC-hHR23B complex together with XPE complex (in prokaryotes, uvrAB complex). The following steps of GGR-NER and TCR-NER are similar.

## Genes
* mfd (FW415_05640): transcription-repair coupling factor [K03723; EC 5.6.2.4]
* uvrA (FW415_00785): excinuclease ABC subunit UvrA [K03701]
* uvrA (FW415_00860): excinuclease ABC subunit A [K03701]
* uvrB (FW415_03105): excinuclease ABC subunit UvrB [K03702]
* FW415_05315: excinuclease ABC subunit C [K03703]
* FW415_02655: AAA family ATPase [K03657; EC 5.6.2.4]
* FW415_04880: ATP-dependent helicase [K03657; EC 5.6.2.4]
* FW415_10060: ATP-dependent helicase [K03657; EC 5.6.2.4]
* polA (FW415_04475): DNA polymerase I [K02335; EC 2.7.7.7]
* ligA (FW415_02430): NAD-dependent DNA ligase LigA [K01972; EC 6.5.1.2]
